purine nucleobases degradation II (anaerobic) in Ruminococcus bromii
Subsystem of Generated by homology with MetaCyc database (JunGeng/Microbiota-D3), a genome-scale metabolic model of Ruminococcus bromii. It holds 7 reactions and 9 genes.

1. serine hydroxymethyltransferase;5,10-methylenetetrahydrofolate:glycine hydroxymethyltransferase (GLYOHMETRANS-RXN), EC 2.1.2.1
   L-serine + H4PteGlun ⇌ glycine + (-)CH2H4folate + H2O  (system)
   Genes: WP_092977729.1

2. NADP-dependent methylene tetrahydrofolate dehydrogenase;NADP+-dependent methylenetetrahydrofolate dehydrogenase;NADP-dependent methylenetetrahydrofolate dehydrogenase;5,10-methylenetetrahydrofolate:NADP+ oxidoreductase (METHYLENETHFDEHYDROG-NADP-RXN), EC 1.5.1.5
   (-)CH2H4folate + NADP+ ⇌ 5-10-METHENYL-THF-GLU-N + NADPH  (system)
   Genes: WP_092978823.1

3. methenyl tetrahydrofolate cyclohydrolase;methenyltetrahydrofolate cyclohydrolase;5,10-methenyltetrahydrofolate 5-hydrolase (decyclizing);5,10-methenyl-tetrahydropteroyl-[gamma-Glu] 5-hydrolase (decyclizing) (METHENYLTHFCYCLOHYDRO-RXN), EC 3.5.4.9
   5-10-METHENYL-THF-GLU-N + H2O ⇌ FORMYL-THF-GLU-N + H+  (system)
   Genes: WP_092978823.1

4. 2-iminopropanoate deaminase (RXN-15127), EC 3.5.99.10
   2-iminopropanoate + H2O → ammonium + pyruvate  (system)
   Genes: WP_092975987.1

5. pyruvate synthase;pyruvate:ferredoxin oxidoreductase;pyruvate ferredoxin oxidoreductase;pyruvate-ferredoxin oxidoreductase (PYRUFLAVREDUCT-RXN), EC 1.2.7.1
   coenzyme A + 2 Oxidized-ferredoxins + pyruvate ⇌ acetyl-CoA + CO2 + H+ + 2 Reduced-ferredoxins  (system)
   Genes: WP_092978022.1 or WP_092978026.1 or WP_092978028.1 or WP_092978996.1

6. phosphate acetyltransferase;phosphotransacetylase (PHOSACETYLTRANS-RXN), EC 2.3.1.8
   acetyl-CoA + phosphate ⇌ acetyl phosphate + coenzyme A  (system)
   Genes: WP_092978104.1

7. acetate kinase (ACETATEKIN-RXN), EC 2.7.2.1
   acetate + ATP ⇌ acetyl phosphate + ADP  (system)
   Genes: WP_092978235.1